One subsystem of Pp12_14_07_ (auz107/DS_Lab), a genome-scale metabolic model of Pseudomonas putida KT2440: 8 reactions and 7 genes.

reaction | equation | compartment | EC | gene rule | PMID
alanine racemase | L-Alanine <=> D-Alanine | cytoplasm | 5.1.1.1 | PP_5269 | -
L-alanine transaminase | 2-Oxoglutarate + L-Alanine <=> L-Glutamate + Pyruvate | cytoplasm | 2.6.1.2 | - | -
Alanyl-tRNA synthetase | L-Alanine + ATP + tRNA(Ala) => L-Alanyl-tRNA(Ala) + AMP + Diphosphate | cytoplasm | 6.1.1.7 | PP_4474 | -
L-asparaginase | L-Asparagine + H2O => L-Aspartate + Ammonium | cytoplasm | 3.5.1.1, 3.5.1.38, 3.5.5.4 | PP_0495 | -
asparagine synthase (glutamine-hydrolysing) | L-Aspartate + ATP + L-Glutamine + H2O => AMP + L-Asparagine + L-Glutamate + H+ + Diphosphate | cytoplasm | 6.3.5.4 | PP_1750 | -
L-aspartate oxidase | L-Aspartate + H2O + O2 => Hydrogen peroxide + Ammonium + Oxaloacetate | cytoplasm | 1.4.3.16, 1.4.3.2 | PP_1426 | -
L-aspartase | L-Aspartate => Fumarate + Ammonium | cytoplasm | 4.3.1.1 | PP_5338 | -
Aspartyl-tRNA synthetase | L-Aspartate + ATP + tRNA(Asp) => AMP + L-Aspartyl-tRNA(Asp) + Diphosphate | cytoplasm | 6.1.1.12, 6.1.1.23 | PP_1213 | -

Genes: PP_5269, PP_4474, PP_0495, PP_1750, PP_1426, PP_5338, PP_1213

Subsystem: Alanine and Aspartate Metabolism